Organism: Homo sapiens
Category: Metabolic

Description:
A triglyceride (TG, triacylglycerol, TAG, or triacylglyceride) is an ester derived from glycerol and three fatty acids. Triglycerides are the main constituents of body fat in humans and other animals, as well as vegetable fat. They are also present in the blood to enable the bidirectional transference of adipose fat and blood glucose from the liver, and are a major component of human skin oils. (Wikipedia) De novo biosynthesis of triglycerides is also known as the phosphatidic acid pathway, and it is mainly associated with the liver and adipose tissue. All membrane-localized enzymes are coloured dark green in the image. First, dihydroxyacetone phosphate (or glycerone phosphate) from glycolysis is used by the cytosolic enzyme glycerol-3-phosphate dehydrogenase [NAD(+)] to synthesize sn-glycerol 3-phosphate. Second, the mitochondrial outer membrane enzyme glycerol-3-phosphate acyltransferase esterifies an acyl-group to the sn-1 position of sn-glycerol 3-phosphate to form 1-acyl-sn-glycerol 3-phosphate (lysophosphatidic acid or LPA). The next three steps are localized to the endoplasmic reticulum membrane. The enzyme 1-acyl-sn-glycerol-3-phosphate acyltransferase converts LPA into phosphatidic acid (1,2-diacyl-sn-glycerol 3-phosphate) by esterifying an acyl-group to the sn-2 position of the glycerol backbone. Next, magnesium-dependent phosphatidate phosphatase catalyzes the conversion of phosphatidic acid into diacylglycerol. Last, the enzyme diacylglycerol O-acyltransferase synthesizes triacylglycerol from diacylglycerol and a fatty acyl-CoA.

Reactions:
1. NADH + Dihydroxyacetone phosphate + Hydrogen Ion => NAD + Glycerol 3-phosphate; catalysed by Glycerol-3-phosphate dehydrogenase [NAD(+)], cytoplasmic (GPD1)
2. Anteisopentacosanoyl-CoA + Glycerol 3-phosphate => Coenzyme A + LPA(a-25:0/0:0); catalysed by Glycerol-3-phosphate acyltransferase 1, mitochondrial (GPAM)
3. LPA(a-25:0/0:0) + Isoheneicosanoyl-CoA => Coenzyme A + PA(a-25:0/i-21:0); catalysed by 1-acyl-sn-glycerol-3-phosphate acyltransferase alpha (AGPAT1)
4. PA(a-25:0/i-21:0) + Water => DG(a-25:0/i-21:0/0:0) + Phosphate; catalysed by Phosphatidate phosphatase LPIN1 (LPIN1)
5. DG(a-25:0/i-21:0/0:0) + Isononadecanoyl-CoA => Coenzyme A + TG(a-25:0/i-21:0/i-19:0); catalysed by Diacylglycerol O-acyltransferase 1 (DGAT1)

Linked pathways:
Glycolysis via Dihydroxyacetone phosphate

Proteins:
Glycerol-3-phosphate acyltransferase 1, mitochondrial (GPAM, Q9HCL2); Glycerol-3-phosphate dehydrogenase [NAD(+)], cytoplasmic (GPD1, P21695); 1-acyl-sn-glycerol-3-phosphate acyltransferase alpha (AGPAT1, Q99943); Diacylglycerol O-acyltransferase 1 (DGAT1, O75907); Phosphatidate phosphatase LPIN1 (LPIN1, Q14693)

Metabolites:
Anteisopentacosanoyl-CoA; Coenzyme A; DG(a-25:0/i-21:0/0:0); Dihydroxyacetone phosphate; Glycerol 3-phosphate; Hydrogen Ion; Isoheneicosanoyl-CoA; Isononadecanoyl-CoA; LPA(a-25:0/0:0); NAD; NADH; PA(a-25:0/i-21:0); Phosphate; TG(a-25:0/i-21:0/i-19:0); Water

References:
PMID 18238778, PMID 21873652, PMID 16214399, PMID 8944226, PMID 24549054, PMID 7772607, PMID 14702039, PMID 17974005

Pathway: De Novo Triacylglycerol Biosynthesis TG(a-25:0/i-21:0/i-19:0) (SMP0039543, PW040447)